Oxidative Phosphorylation in an organism or community that the file does not name
Subsystem of bin_15_metaspades (gzampieri/coco_paper), a genome-scale metabolic model of an organism or community that the file does not name. It holds 19 reactions and 17 genes.
The model file names no subsystems; reactions are grouped by the subsystem or pathway that their identifiers have in BiGG, VMH, KEGG or MetaCyc, so a group may be only a fragment of its pathway.

reaction | equation | compartment | EC | gene rule | PMID
ATPS4rpp: ATP synthase (four protons for one ATP) (periplasm) | ADP [cytosol] + Phosphate [cytosol] + 4 H+ [periplasm] => ATP [cytosol] + 3 H+ [cytosol] + H2O [cytosol] | several | 3.6.3.14 | bin_15_metaspades__2_40 or (bin_15_metaspades__12_4 and bin_15_metaspades__12_7 and bin_15_metaspades__2_41) | -
CYTBD: Cytochrome oxidase bd (ubiquinol-8: 2 protons) | 2 H+ [cytosol] + 0.5 O2 [cytosol] + Ubiquinol-8 [cytosol] => H2O [cytosol] + Ubiquinone-8 [cytosol] + 2 H+ [extracellular space] | several | - | bin_15_metaspades__18_18 or (bin_15_metaspades__18_17 and bin_15_metaspades__18_18) | -
CYTBDpp: Cytochrome oxidase bd (ubiquinol-8: 2 protons) (periplasm) | 2 H+ [cytosol] + 0.5 O2 [cytosol] + Ubiquinol-8 [cytosol] => H2O [cytosol] + Ubiquinone-8 [cytosol] + 2 H+ [periplasm] | several | - | bin_15_metaspades__18_17 or bin_15_metaspades__18_18 or (bin_15_metaspades__18_17 and bin_15_metaspades__18_18) | -
NADH16: NADH dehydrogenase (ubiquinone-8 & 3 protons) | 4 H+ [cytosol] + NADH [cytosol] + Ubiquinone-8 [cytosol] => NAD+ [cytosol] + Ubiquinol-8 [cytosol] + 3 H+ [extracellular space] | several | 1.6.5.3 | bin_15_metaspades__4_134 | -
NADH16pp: NADH dehydrogenase (ubiquinone-8 & 3 protons) (periplasm) | 4 H+ [cytosol] + NADH [cytosol] + Ubiquinone-8 [cytosol] => NAD+ [cytosol] + Ubiquinol-8 [cytosol] + 3 H+ [periplasm] | several | 1.6.5.3 | bin_15_metaspades__4_134 | -
NADH5: NADH dehydrogenase (ubiquinone-8 ) | H+ + NADH + Ubiquinone-8 => NAD+ + Ubiquinol-8 | cytosol | - | bin_15_metaspades__13_21 or bin_15_metaspades__3_141 | -
NADTRHD: NAD transhydrogenase | NAD+ + NADPH => NADH + NADP+ | cytosol | 1.6.1.3 | bin_15_metaspades__1_98 and bin_15_metaspades__1_99 | -
THD2: NAD(P) transhydrogenase | NADH [cytosol] + NADP+ [cytosol] + 2 H+ [extracellular space] => 2 H+ [cytosol] + NAD+ [cytosol] + NADPH [cytosol] | several | 1.6.1.1 | bin_15_metaspades__1_98 and bin_15_metaspades__1_99 | -
THD2pp: NAD(P) transhydrogenase (periplasm) | NADH [cytosol] + NADP+ [cytosol] + 2 H+ [periplasm] => 2 H+ [cytosol] + NAD+ [cytosol] + NADPH [cytosol] | several | 1.6.1.1 | bin_15_metaspades__1_98 and bin_15_metaspades__1_99 | -
TRDR: Thioredoxin reductase (NADPH) | H+ + NADPH + Oxidized thioredoxin => NADP+ + Reduced thioredoxin | cytosol | 1.8.1.9 | bin_15_metaspades__1_24 or bin_15_metaspades__3_13 or (bin_15_metaspades__16_18 and bin_15_metaspades__9_17) or (bin_15_metaspades__1_24 and bin_15_metaspades__3_13) or (bin_15_metaspades__1_24 and bin_15_metaspades__9_17) | -
CYTBD2pp: Cytochrome oxidase bd (menaquinol-8: 2 protons) (periplasm) | 2 H+ [cytosol] + Menaquinol 8 [cytosol] + 0.5 O2 [cytosol] => H2O [cytosol] + Menaquinone 8 [cytosol] + 2 H+ [periplasm] | several | - | bin_15_metaspades__18_18 or (bin_15_metaspades__18_17 and bin_15_metaspades__18_18) | -
NADH10: NADH dehydrogenase (menaquinone-8 & 0 protons) | H+ + Menaquinone 8 + NADH => Menaquinol 8 + NAD+ | cytosol | - | bin_15_metaspades__13_21 or bin_15_metaspades__3_141 | -
NADH17pp: NADH dehydrogenase (menaquinone-8 & 3 protons) (periplasm) | 4 H+ [cytosol] + Menaquinone 8 [cytosol] + NADH [cytosol] => Menaquinol 8 [cytosol] + NAD+ [cytosol] + 3 H+ [periplasm] | several | 1.6.5.3 | bin_15_metaspades__4_133 or bin_15_metaspades__4_134 | -
NADH7: NADH dehydrogenase (menaquinone-8 & 2 protons) | 3 H+ [cytosol] + Menaquinone 8 [cytosol] + NADH [cytosol] => Menaquinol 8 [cytosol] + NAD+ [cytosol] + 2 H+ [extracellular space] | several | 1.6.5.3 | bin_15_metaspades__3_141 or bin_15_metaspades__4_134 | -
NADPHQR3: NADPH Quinone Reductase (Menaquinone-8) | H+ + Menaquinone 8 + NADPH => Menaquinol 8 + NADP+ | cytosol | - | bin_15_metaspades__13_12 | -
NADH18pp: NADH dehydrogenase (demethylmenaquinone-8 & 3 protons) (periplasm) | 2-Demethylmenaquinone 8 [cytosol] + 4 H+ [cytosol] + NADH [cytosol] => 2-Demethylmenaquinol 8 [cytosol] + NAD+ [cytosol] + 3 H+ [periplasm] | several | 1.6.5.3 | bin_15_metaspades__4_134 | -
TSULDHpp2: Thiosulfate Dehydrogenase Demethylmenaquinol 8  periplasm | 2-Demethylmenaquinol 8 [cytosol] + 2 H+ [periplasm] + Thiosulfate [periplasm] => 2-Demethylmenaquinone 8 [cytosol] + 2 H+ [cytosol] + Hydrogen sulfide [periplasm] + Sulfite [periplasm] | several | - | - | -
NADH8: NADH dehydrogenase (demethylmenaquinone-8 & 2.8 protons) | 2-Demethylmenaquinone 8 [cytosol] + 3.8 H+ [cytosol] + NADH [cytosol] => 2-Demethylmenaquinol 8 [cytosol] + NAD+ [cytosol] + 2.8 H+ [extracellular space] | several | 1.6.5.3 | bin_15_metaspades__3_141 or bin_15_metaspades__4_134 | -
NADH9: NADH dehydrogenase (demethylmenaquinone-8 & 0 protons) | 2-Demethylmenaquinone 8 + H+ + NADH => 2-Demethylmenaquinol 8 + NAD+ | cytosol | - | bin_15_metaspades__13_21 or bin_15_metaspades__3_141 | -